# Monobactam biosynthesis - Legionella pneumophila subsp. pneumophila Philadelphia 1 (serogroup 1)
KEGG pathway lpn00261
Organism: Legionella pneumophila subsp. pneumophila Philadelphia 1 (serogroup 1) (Prokaryotes > Bacteria > other Gammaproteobacteria > Legionella)
Genes are placed on KEGG's reference pathway by orthology. The organism may not use every step.
Class: Metabolism > Biosynthesis of other secondary metabolites

[Reactions]
L-Aspartate => 4-Phospho-L-aspartate. ATP + L-Aspartate <=> ADP + 4-Phospho-L-aspartate (R00480, EC 2.7.2.4). Catalysed by bifunctional diaminopimelate decarboxylase / aspartate kinase: lysC (lpg1811).
Pyruvate + L-Aspartate 4-semialdehyde => (2S,4S)-4-Hydroxy-2,3,4,5-tetrahydrodipicolinate. L-Aspartate 4-semialdehyde + Pyruvate <=> (2S,4S)-4-Hydroxy-2,3,4,5-tetrahydrodipicolinate + H2O (R10147, EC 4.3.3.7). Catalysed by 4-hydroxy-tetrahydrodipicolinate synthase: lpg2314.
(2S,4S)-4-Hydroxy-2,3,4,5-tetrahydrodipicolinate => 2,3,4,5-Tetrahydrodipicolinate. 2,3,4,5-Tetrahydrodipicolinate + NAD+ + H2O <=> (2S,4S)-4-Hydroxy-2,3,4,5-tetrahydrodipicolinate + NADH + H+ (R04198, EC 1.17.1.8). Catalysed by 4-hydroxy-tetrahydrodipicolinate reductase: dapB (lpg0131).
(2S,4S)-4-Hydroxy-2,3,4,5-tetrahydrodipicolinate => 2,3,4,5-Tetrahydrodipicolinate. 2,3,4,5-Tetrahydrodipicolinate + NADP+ + H2O <=> (2S,4S)-4-Hydroxy-2,3,4,5-tetrahydrodipicolinate + NADPH + H+ (R04199, EC 1.17.1.8). Catalysed by 4-hydroxy-tetrahydrodipicolinate reductase: dapB.

[Other genes on the map]
asd (lpg2302): aspartate semialdehyde dehydrogenase [K00133; EC 1.2.1.11]
